One subsystem of 1177574.116 (emmamglass/ProbioticsAndWomensHealth), a genome-scale metabolic model of Prevotella jejuni: 19 reactions and 14 genes.
The model file names no subsystems; reactions are grouped by the subsystem or pathway that their identifiers have in BiGG, VMH, KEGG or MetaCyc, so a group may be only a fragment of its pathway.
The model names genes by KEGG entries, such as pje:CRM71_02395. These are probably homologs, not this organism's own genes.

reaction | equation | compartment | EC | gene rule | PMID
Phsophatidyl-L-serine carboxy-lyase | ps_BS + H+ ⇌ CO2 + Phosphatidylethanolamine | cytosol | 4.1.1.65 | pje:CRM71_02395 or lbj:LBJ_1632 | -
Phosphatidylethanolamine Ethanolaminephosphohydrolase | Phosphatidylethanolamine + H2O ⇌ Phosphoethanolamine + 1,2-Diacyl-sn-glycerol + H+ | cytosol | 3.1.4.3 | slz:B5P37_07195 | -
Phosphatidylglycerol cholinephosphohydrolase | Phosphatidylglycerol + H2O ⇌ Glycerol-3-phosphate + H+ + 1,2-Diacyl-sn-glycerol | cytosol | 3.1.4.3 | slz:B5P37_07195 | -
CDPdiacylglycerol:sn-glycerol-3-phosphate 3-phosphatidyltransferase | Glycerol-3-phosphate + CDP-diacylglycerol ⇌ CMP + H+ + Phosphatidylglycerophosphate | cytosol | 2.7.8.5 | pje:CRM71_03600 | -
Phosphatidylglycerophosphate phosphohydrolase | Phosphatidylglycerophosphate + H2O ⇌ Phosphate + Phosphatidylglycerol | cytosol | 3.1.3.27 | pit:PIN17_A0288 or pje:CRM71_01120 | -
cardiolipin synthase | 2 Phosphatidylglycerol ⇌ Cardiolipin + Glycerol | cytosol | 2.7.8.- | pje:CRM71_06320 or pje:CRM71_03490 | -
1.1.1.8-RXN | NAD + Glycerol-3-phosphate ⇌ NADH + H+ + Glycerone-phosphate | cytosol | 1.1.1.8, 1.1.1.94 | pje:CRM71_05875 | -
Glycerol-3-Phosphate Dehydrogenase (Nad(P)+)-(Nadp) | NADP + Glycerol-3-phosphate ⇌ NADPH + H+ + Glycerone-phosphate | cytosol | 1.1.1.94 | pje:CRM71_05875 | -
Phosphatidylethanolamine phosphatidohydrolase | H2O + Phosphatidylethanolamine ⇌ H+ + Aminoethanol + 1,2-diacyl-sn-glycerol 3-phosphate | cytosol | 3.1.4.4 | hmr:Hipma_0927 | -
CTP:phosphatidate cytidyltransferase | 1,2-diacyl-sn-glycerol 3-phosphate + CTP ⇌ PPi + CDP-diacylglycerol | cytosol | 2.7.7.41 | pje:CRM71_05955 | -
Phosphatidylcholine phosphatidohydrolase | Lecithin + H2O ⇌ H+ + Choline + 1,2-diacyl-sn-glycerol 3-phosphate | cytosol | 3.1.4.4 | hmr:Hipma_0927 | -
Phosphatidylethanolamine 2-acylhydrolase | H2O + Phosphatidylethanolamine ⇌ L-2-Lysophosphatidylethanolamine + Carboxylic acid + H+ | cytosol | 3.1.1.4 | ome:OLMES_3852 | -
L-2-Lysophosphatidylethanolamine aldehydohydrolase | L-1-Lysophosphatidylethanolamine + H2O ⇌ Carboxylic acid + H+ + Glycerophosphoethanolamine | cytosol | 3.1.1.5 | rhg:EXZ61_03770 | -
1-Acyl-sn-glycero-3-phosphoethanolamine aldehydohydrolase | H2O + L-2-Lysophosphatidylethanolamine ⇌ Carboxylic acid + H+ + Glycerophosphoethanolamine | cytosol | 3.1.1.5 | rhg:EXZ61_03770 | -
2-Lysophosphatidylcholine Acylhydrolase | H2O + 2-Lysolecithin ⇌ Carboxylic acid + H+ + Glycerophosphocholine | cytosol | 3.1.1.5 | rhg:EXZ61_03770 | -
Sn-Glycero-3-Phosphocholine Glycerophosphohydrolase | Glycerophosphocholine + H2O → Choline + H+ + Glycerol-3-phosphate | cytosol | 3.1.4.2, 3.1.4.46 | euz:DVS28_a5011 | -
2-Acyl-sn-glycero-3-phosphocholine acylhydrolase | 3-Lysolecithin + H2O ⇌ H+ + Glycerophosphocholine + Fatty acid | cytosol | 3.1.1.5 | rhg:EXZ61_03770 | -
Phosphatidylcholine 2-acylhydrolase | H2O + Lecithin ⇌ 2-Lysolecithin + Fatty acid + H+ | cytosol | 3.1.1.4 | ome:OLMES_3852 | -
Glycerophosphodiester phosphodiesterase (Glycerophosphoethanolamine) | Glycerophosphoethanolamine + H2O → Aminoethanol + H+ + Glycerol-3-phosphate | cytosol | 3.1.4.2, 3.1.4.46 | euz:DVS28_a5011 | -

Genes: slz:B5P37_07195, euz:DVS28_a5011, pit:PIN17_A0288, pje:CRM71_01120, pje:CRM71_02395, lbj:LBJ_1632, pje:CRM71_05955, pje:CRM71_03600, pje:CRM71_06320, pje:CRM71_03490, hmr:Hipma_0927, ome:OLMES_3852, pje:CRM71_05875, rhg:EXZ61_03770

Subsystem: Glycerophospholipid metabolism